# Microbial metabolism in diverse environments - Mycobacterium tuberculosis EAI5 (part 1 of 2)
KEGG pathway mtx01120
Organism: Mycobacterium tuberculosis EAI5 (Prokaryotes > Bacteria > Actinomycetota > Mycobacterium)
Genes are placed on KEGG's reference pathway by orthology. The organism may not use every step.
Class: Pathway map

Pentose phosphate pathway (Pentose phosphate cycle) (module M00004, complete in this genome)
1) beta-D-Glucose 6-phosphate <=> D-Glucono-1,5-lactone 6-phosphate. beta-D-Glucose 6-phosphate + NADP+ <=> D-Glucono-1,5-lactone 6-phosphate + NADPH + H+ (R02736, EC 1.1.1.363, 1.1.1.49). Catalysed by glucose-6-phosphate 1-dehydrogenase: M943_05880, M943_07585. Alternatively: beta-D-Glucose 6-phosphate + NAD+ <=> D-Glucono-1,5-lactone 6-phosphate + NADH + H+ (R10907, EC 1.1.1.363). Catalysed by glucose-6-phosphate 1-dehydrogenase: M943_05880, M943_07585.
2) D-Glucono-1,5-lactone 6-phosphate <=> 6-Phospho-D-gluconate. D-Glucono-1,5-lactone 6-phosphate + H2O <=> 6-Phospho-D-gluconate (R02035, EC 3.1.1.31). Catalysed by 6-phosphogluconolactonase: M943_07575.
3) 6-Phospho-D-gluconate <=> D-Ribulose 5-phosphate. 6-Phospho-D-gluconate + NADP+ <=> D-Ribulose 5-phosphate + CO2 + NADPH + H+ (R01528, EC 1.1.1.44). Catalysed by 6-phosphogluconate dehydrogenase: M943_05885, M943_09585. Alternatively: 6-Phospho-D-gluconate + NAD+ <=> D-Ribulose 5-phosphate + CO2 + NADH + H+ (R10221, EC 1.1.1.343). Catalysed by 6-phosphogluconate dehydrogenase: M943_05885, M943_09585.
4) D-Ribulose 5-phosphate <=> D-Xylulose 5-phosphate (R01529, EC 5.1.3.1). Catalysed by ribulose-phosphate 3-epimerase: M943_07385.
5) From the product of step 3: D-Ribulose 5-phosphate <=> D-Ribose 5-phosphate. D-Ribose 5-phosphate <=> D-Ribulose 5-phosphate (R01056, EC 5.3.1.6). Catalysed by ribose 5-phosphate isomerase B: M943_12740.
6) D-Ribose 5-phosphate + D-Xylulose 5-phosphate <=> Sedoheptulose 7-phosphate + D-Glyceraldehyde 3-phosphate. Sedoheptulose 7-phosphate + D-Glyceraldehyde 3-phosphate <=> D-Ribose 5-phosphate + D-Xylulose 5-phosphate (R01641, EC 2.2.1.1). Catalysed by transketolase: M943_07595.
7) Sedoheptulose 7-phosphate + D-Glyceraldehyde 3-phosphate <=> D-Erythrose 4-phosphate + D-Fructose 6-phosphate (R08575, EC 2.2.1.2). Catalysed by transaldolase: M943_07590.
8) D-Erythrose 4-phosphate + D-Xylulose 5-phosphate <=> D-Fructose 6-phosphate + D-Glyceraldehyde 3-phosphate. D-Fructose 6-phosphate + D-Glyceraldehyde 3-phosphate <=> D-Erythrose 4-phosphate + D-Xylulose 5-phosphate (R01067, EC 2.2.1.1). Catalysed by transketolase: M943_07595.
9) D-Fructose 6-phosphate <=> alpha-D-Glucose 6-phosphate. alpha-D-Glucose 6-phosphate <=> D-Fructose 6-phosphate (R13199, EC 5.3.1.9). Catalysed by glucose-6-phosphate isomerase: pgi (M943_04950).
10) alpha-D-Glucose 6-phosphate <=> beta-D-Glucose 6-phosphate (R02739, EC 5.3.1.9). Catalysed by glucose-6-phosphate isomerase: pgi.

Methylcitrate cycle (module M00982, complete in this genome)
1) Oxaloacetate + Propanoyl-CoA <=> 2-Methylcitrate. Reaction R00931. No gene is listed for this step.
2) 2-Methylcitrate <=> 2-Methyl-trans-aconitate. Reaction R11263. No gene is listed for this step.
3) 2-Methyl-trans-aconitate <=> (Z)-But-2-ene-1,2,3-tricarboxylate. Reaction R11264. No gene is listed for this step.
- Alternative to steps 2-3: 2-Methylcitrate <=> (Z)-But-2-ene-1,2,3-tricarboxylate. 2-Methylcitrate <=> (Z)-But-2-ene-1,2,3-tricarboxylate + H2O (R04424, EC 4.2.1.79). Catalysed by 2-methylcitrate dehydratase: M943_05925.
4) (Z)-But-2-ene-1,2,3-tricarboxylate <=> (2S,3R)-3-Hydroxybutane-1,2,3-tricarboxylate. Reaction R04425. No gene is listed for this step.
5) (2S,3R)-3-Hydroxybutane-1,2,3-tricarboxylate <=> Succinate. (2S,3R)-3-Hydroxybutane-1,2,3-tricarboxylate <=> Pyruvate + Succinate (R00409, EC 4.1.3.30). Catalysed by isocitrate/methylisocitrate lyase: M943_02420, M943_09955.
6) Succinate <=> Fumarate. Quinone + Succinate <=> Hydroquinone + Fumarate (R02164, EC 1.3.5.1). Catalysed by succinate dehydrogenase flavoprotein subunit: sdhA (M943_01320), M943_17155; succinate dehydrogenase iron-sulfur subunit: M943_01315, M943_17160; succinate dehydrogenase cytochrome b subunit: M943_17145; succinate dehydrogenase membrane anchor subunit: M943_17150; succinate dehydrogenase flavoprotein subunit: M943_08110; succinate dehydrogenase iron-sulfur subunit: M943_08115; succinate dehydrogenase subunit C: M943_08120; succinate dehydrogenase subunit D: M943_08125.
7) Fumarate <=> (S)-Malate. (S)-Malate <=> Fumarate + H2O (R01082, EC 4.2.1.2). Catalysed by fumarate hydratase, class II: M943_05790.
8) (S)-Malate <=> Oxaloacetate. (S)-Malate + NAD+ <=> Oxaloacetate + NADH + H+ (R00342, EC 1.1.1.37). Catalysed by malate dehydrogenase: M943_06485. Alternatively: (S)-Malate + Quinone <=> Oxaloacetate + Hydroquinone (R00361, EC 1.1.5.4). Catalysed by malate dehydrogenase (quinone): M943_14720.

Dissimilatory nitrate reduction, nitrate => ammonia (module M00530, complete in this genome)
1) Nitrate <=> Nitrite. Nitrite + Acceptor + H2O <=> Nitrate + Reduced acceptor (R00798, EC 1.7.99.-). Catalysed by nitrate reductase / nitrite oxidoreductase, alpha subunit: narZ (M943_06100); nitrate reductase / nitrite oxidoreductase, beta subunit: narY (M943_06105); nitrate reductase gamma subunit: M943_06115. Alternatively: Nitrate + Hydroquinone <=> Nitrite + Quinone + H2O (R09497, EC 1.7.5.1). Catalysed by nitrate reductase / nitrite oxidoreductase, alpha subunit: narZ; nitrate reductase / nitrite oxidoreductase, beta subunit: narY; nitrate reductase gamma subunit: M943_06115.
2) Nitrite <=> Ammonia. Ammonia + 3 NAD+ + 2 H2O <=> Nitrite + 3 NADH + 3 H+ (R00787, EC 1.7.1.15). Catalysed by nitrite reductase (NADH) large subunit: M943_01340; nitrite reductase (NADH) small subunit: M943_01345.

Phosphate acetyltransferase-acetate kinase pathway, acetyl-CoA => acetate (module M00579, complete in this genome)
1) Acetyl-CoA <=> Acetyl phosphate. Acetyl-CoA + Orthophosphate <=> CoA + Acetyl phosphate (R00230, EC 2.3.1.8). Catalysed by phosphate acetyltransferase: M943_02115.
2) Acetyl phosphate <=> Acetate. ATP + Acetate <=> ADP + Acetyl phosphate (R00315, EC 2.7.2.1). Catalysed by acetate kinase: M943_02120.

Reductive citrate cycle (Arnon-Buchanan cycle) (module M00173, partly present)
1) Acetyl-CoA <=> Pyruvate. 2 Reduced ferredoxin + Acetyl-CoA + CO2 + 2 H+ <=> 2 Oxidized ferredoxin + Pyruvate + CoA (R01196, EC 1.2.7.11). Catalysed by 2-oxoglutarate/2-oxoacid ferredoxin oxidoreductase subunit alpha: M943_12680; 2-oxoglutarate/2-oxoacid ferredoxin oxidoreductase subunit beta: M943_12675.
2) Pyruvate <=> Phosphoenolpyruvate. ATP + Pyruvate + Orthophosphate <=> AMP + Phosphoenolpyruvate + Diphosphate (R00206, EC 2.7.9.1). Catalysed by pyruvate, orthophosphate dikinase: M943_05910.
3) Phosphoenolpyruvate <=> Oxaloacetate. Reaction R00345. No gene is listed for this step.
- Alternative to steps 2-3: Pyruvate <=> Oxaloacetate. ATP + Pyruvate + HCO3- <=> ADP + Orthophosphate + Oxaloacetate (R00344, EC 6.4.1.1). Catalysed by pyruvate carboxylase: M943_15285.
4) Oxaloacetate <=> (S)-Malate. Reaction R00342 (M943_06485), as in step 8 of module M00982.
5) (S)-Malate <=> Fumarate. Reaction R01082 (M943_05790), as in step 7 of module M00982.
6) Fumarate <=> Succinate. Reaction R02164 (sdhA, M943_17155, M943_01315, M943_17160, M943_17145, M943_17150, M943_08110, M943_08115, M943_08120, M943_08125), as in step 6 of module M00982.
7) Succinate <=> Succinyl-CoA. ATP + Succinate + CoA <=> ADP + Orthophosphate + Succinyl-CoA (R00405, EC 6.2.1.5). Catalysed by succinyl-CoA synthetase alpha subunit: M943_04990; succinyl-CoA synthetase beta subunit: M943_04985.
8) Succinyl-CoA <=> 2-Oxoglutarate. 2 Reduced ferredoxin + Succinyl-CoA + CO2 + 2 H+ <=> 2 Oxidized ferredoxin + 2-Oxoglutarate + CoA (R01197, EC 1.2.7.11, 1.2.7.3). Catalysed by 2-oxoglutarate/2-oxoacid ferredoxin oxidoreductase subunit alpha: M943_12680; 2-oxoglutarate/2-oxoacid ferredoxin oxidoreductase subunit beta: M943_12675.
9) 2-Oxoglutarate <=> Isocitrate. Isocitrate + NADP+ <=> 2-Oxoglutarate + CO2 + NADPH + H+ (R00267, EC 1.1.1.42). Catalysed by isocitrate dehydrogenase: M943_00370, M943_17245.
10) Isocitrate <=> cis-Aconitate. Isocitrate <=> cis-Aconitate + H2O (R01900, EC 4.2.1.3). Catalysed by aconitate hydratase: M943_07735.
11) cis-Aconitate <=> Citrate. Citrate <=> cis-Aconitate + H2O (R01325, EC 4.2.1.3). Catalysed by aconitate hydratase: M943_07735.
12) Citrate <=> (3S)-Citryl-CoA. Reaction R01322. No gene is listed for this step.
13) (3S)-Citryl-CoA <=> Oxaloacetate + Acetyl-CoA. Reaction R00354. No gene is listed for this step.

Reductive pentose phosphate cycle (Calvin cycle) (module M00165, partly present)
1) CO2 + D-Ribulose 1,5-bisphosphate <=> 3-Phospho-D-glycerate. Reaction R00024. No gene is listed for this step.
2) 3-Phospho-D-glycerate <=> 3-Phospho-D-glyceroyl phosphate. ATP + 3-Phospho-D-glycerate <=> ADP + 3-Phospho-D-glyceroyl phosphate (R01512, EC 2.7.2.3). Catalysed by phosphoglycerate kinase: pgk (M943_07515).
3) 3-Phospho-D-glyceroyl phosphate <=> D-Glyceraldehyde 3-phosphate. D-Glyceraldehyde 3-phosphate + Orthophosphate + NAD+ <=> 3-Phospho-D-glyceroyl phosphate + NADH + H+ (R01061, EC 1.2.1.12). Catalysed by glyceraldehyde 3-phosphate dehydrogenase (phosphorylating): gapA (M943_07510).
4) D-Glyceraldehyde 3-phosphate <=> Glycerone phosphate (R01015, EC 5.3.1.1). Catalysed by triosephosphate isomerase (TIM): M943_07520.
5) D-Glyceraldehyde 3-phosphate + Glycerone phosphate <=> D-Fructose 1,6-bisphosphate. D-Fructose 1,6-bisphosphate <=> Glycerone phosphate + D-Glyceraldehyde 3-phosphate (R01068, EC 4.1.2.13). Catalysed by fructose-bisphosphate aldolase, class II: M943_01895.
6) D-Fructose 1,6-bisphosphate <=> D-Fructose 6-phosphate. D-Fructose 1,6-bisphosphate + H2O <=> D-Fructose 6-phosphate + Orthophosphate (R00762, EC 3.1.3.11). Catalysed by fructose-1,6-bisphosphatase II: glpX (M943_05795).
7) D-Fructose 6-phosphate + D-Glyceraldehyde 3-phosphate <=> D-Erythrose 4-phosphate + D-Xylulose 5-phosphate. Reaction R01067 (M943_07595), as in step 8 of module M00004.
8) D-Erythrose 4-phosphate + Glycerone phosphate <=> Sedoheptulose 1,7-bisphosphate. Sedoheptulose 1,7-bisphosphate <=> Glycerone phosphate + D-Erythrose 4-phosphate (R01829, EC 4.1.2.13). Catalysed by fructose-bisphosphate aldolase, class II: M943_01895.
9) From the product of step 7: D-Erythrose 4-phosphate + D-Fructose 6-phosphate <=> Sedoheptulose 7-phosphate + D-Glyceraldehyde 3-phosphate. Reaction R08575 (M943_07590), as in step 7 of module M00004.
10) From the product of step 8: Sedoheptulose 1,7-bisphosphate <=> Sedoheptulose 7-phosphate. Reaction R01845. No gene is listed for this step.
11) Sedoheptulose 7-phosphate + D-Glyceraldehyde 3-phosphate <=> D-Ribose 5-phosphate + D-Xylulose 5-phosphate. Reaction R01641 (M943_07595), as in step 6 of module M00004.
12) D-Ribose 5-phosphate <=> D-Ribulose 5-phosphate. Reaction R01056 (M943_12740), as in step 5 of module M00004.
13) From the product of step 11: D-Xylulose 5-phosphate <=> D-Ribulose 5-phosphate. Reaction R01529 (M943_07385), as in step 4 of module M00004.
14) D-Ribulose 5-phosphate <=> D-Ribulose 1,5-bisphosphate. Reaction R01523. No gene is listed for this step.

F420 biosynthesis, archaea (module M00378, partly present)
1) 5-Amino-6-(1-D-ribitylamino)uracil <=> 5-Amino-5-(4-hydroxybenzyl)-6-(D-ribitylimino)-5,6-dihydrouracil. 5-Amino-6-(1-D-ribitylamino)uracil + L-Tyrosine + S-Adenosyl-L-methionine <=> 5-Amino-5-(4-hydroxybenzyl)-6-(D-ribitylimino)-5,6-dihydrouracil + Iminoglycine + L-Methionine + 5'-Deoxyadenosine (R12161, EC 2.5.1.147). Catalysed by FO synthase: fbiC (M943_06155).
2) 5-Amino-5-(4-hydroxybenzyl)-6-(D-ribitylimino)-5,6-dihydrouracil <=> 7,8-Didemethyl-8-hydroxy-5-deazariboflavin. 5-Amino-5-(4-hydroxybenzyl)-6-(D-ribitylimino)-5,6-dihydrouracil + S-Adenosyl-L-methionine <=> 7,8-Didemethyl-8-hydroxy-5-deazariboflavin + Ammonia + L-Methionine + 5'-Deoxyadenosine (R12162, EC 4.3.1.32). Catalysed by FO synthase: fbiC.
3) New starting compound: (2S)-2-Phospholactate <=> (2S)-Lactyl-2-diphospho-5'-guanosine. (2S)-2-Phospholactate + GTP <=> (2S)-Lactyl-2-diphospho-5'-guanosine + Diphosphate (R09397, EC 2.7.7.68). Catalysed by 2-phospho-L-lactate/phosphoenolpyruvate guanylyltransferase: M943_15365.
4) (2S)-Lactyl-2-diphospho-5'-guanosine + 7,8-Didemethyl-8-hydroxy-5-deazariboflavin <=> Coenzyme F420-0. 7,8-Didemethyl-8-hydroxy-5-deazariboflavin + (2S)-Lactyl-2-diphospho-5'-guanosine <=> Coenzyme F420-0 + GMP (R09398, EC 2.7.8.28). Catalysed by LPPG:FO 2-phospho-L-lactate transferase: M943_16845.
5) Coenzyme F420-0 <=> Coenzyme F420-1. Coenzyme F420-0 + GTP + L-Glutamate <=> Coenzyme F420-1 + GDP + Orthophosphate (R09399, EC 6.3.2.31). Catalysed by dehydro coenzyme F420 reductase / coenzyme F420-0:L-glutamate ligase / coenzyme F420-1:gamma-L-glutamate ligase: M943_16850.
6) Coenzyme F420-1 <=> Coenzyme F420. Coenzyme F420-1 + GTP + L-Glutamate <=> Coenzyme F420 + GDP + Orthophosphate (R09400, EC 6.3.2.34). Catalysed by dehydro coenzyme F420 reductase / coenzyme F420-0:L-glutamate ligase / coenzyme F420-1:gamma-L-glutamate ligase: M943_16850.

Assimilatory sulfate reduction, sulfate => H2S (module M00176, partly present)
1) Sulfate <=> Adenylyl sulfate. ATP + Sulfate <=> Diphosphate + Adenylyl sulfate (R00529, EC 2.7.7.4). Catalysed by bifunctional enzyme CysN/CysC: M943_06715; sulfate adenylyltransferase subunit 2: M943_06710.
2) Adenylyl sulfate <=> 3'-Phosphoadenylyl sulfate. ATP + Adenylyl sulfate <=> ADP + 3'-Phosphoadenylyl sulfate (R00509, EC 2.7.1.25). Catalysed by bifunctional enzyme CysN/CysC: M943_06715.
3) 3'-Phosphoadenylyl sulfate <=> Sulfite. Thioredoxin + 3'-Phosphoadenylyl sulfate <=> Thioredoxin disulfide + Sulfite + Adenosine 3',5'-bisphosphate (R02021, EC 1.8.4.8). Catalysed by phosphoadenosine phosphosulfate reductase: M943_12360.
4) Sulfite <=> Hydrogen sulfide. Reaction R00858 or R00859. No gene is listed for this step.

Further reactions
- Acetyl-CoA <=> Malonyl-CoA. ATP + Acetyl-CoA + HCO3- <=> ADP + Orthophosphate + Malonyl-CoA (R00742, EC 6.4.1.2). Catalysed by acetyl-CoA carboxylase biotin carboxyl carrier protein: M943_16640; acetyl-CoA/propionyl-CoA/long-chain acyl-CoA carboxylase, biotin carboxylase, biotin carboxyl carrier protein: M943_16975; acetyl-CoA/propionyl-CoA carboxylase carboxyl transferase subunit: M943_11640.
- 3-Hydroxypropionyl-CoA <=> Propenoyl-CoA. 3-Hydroxypropionyl-CoA <=> Propenoyl-CoA + H2O (R03045, EC 4.2.1.17). Catalysed by enoyl-CoA hydratase: M943_05640, M943_07715, M943_12840, M943_15685; 3-hydroxyacyl-CoA dehydrogenase / enoyl-CoA hydratase / 3-hydroxybutyryl-CoA epimerase: M943_04505.
- Propanoyl-CoA <=> (S)-Methylmalonyl-CoA. ATP + Propanoyl-CoA + HCO3- <=> ADP + Orthophosphate + (S)-Methylmalonyl-CoA (R01859, EC 6.4.1.3). Catalysed by acetyl-CoA/propionyl-CoA/long-chain acyl-CoA carboxylase, biotin carboxylase, biotin carboxyl carrier protein: M943_16975; acetyl-CoA/propionyl-CoA carboxylase carboxyl transferase subunit: M943_11640; propionyl-CoA/long-chain acyl-CoA carboxylase carboxyl transferase subunit: M943_16950; acyl-CoA carboxylase epsilon subunit: M943_16955.
- (S)-Methylmalonyl-CoA <=> (R)-Methylmalonyl-CoA. (R)-Methylmalonyl-CoA <=> (S)-Methylmalonyl-CoA (R02765, EC 5.1.99.1). Catalysed by methylmalonyl-CoA/ethylmalonyl-CoA epimerase: M943_06935.
- (R)-Methylmalonyl-CoA <=> Succinyl-CoA (R00833, EC 5.4.99.2). Catalysed by methylmalonyl-CoA mutase: M943_07825, M943_07830.
- Crotonoyl-CoA <=> (S)-3-Hydroxybutanoyl-CoA. (S)-3-Hydroxybutanoyl-CoA <=> Crotonoyl-CoA + H2O (R03026, EC 4.2.1.17). Catalysed by enoyl-CoA hydratase: M943_05640, M943_07715, M943_12840, M943_15685; 3-hydroxyacyl-CoA dehydrogenase / enoyl-CoA hydratase / 3-hydroxybutyryl-CoA epimerase: M943_04505.
- (S)-3-Hydroxybutanoyl-CoA <=> Acetoacetyl-CoA. (S)-3-Hydroxybutanoyl-CoA + NAD+ <=> Acetoacetyl-CoA + NADH + H+ (R01975, EC 1.1.1.35). Catalysed by 3-hydroxyacyl-CoA dehydrogenase / enoyl-CoA hydratase / 3-hydroxybutyryl-CoA epimerase: M943_04505.
- Acetoacetyl-CoA <=> Acetyl-CoA. 2 Acetyl-CoA <=> CoA + Acetoacetyl-CoA (R00238, EC 2.3.1.16, 2.3.1.9). Catalysed by acetyl-CoA C-acetyltransferase: M943_01295, M943_04500, M943_04785, M943_05660, M943_06940, M943_09700, M943_18115, M943_18230, M943_18280; acetyl-CoA acyltransferase: M943_18230, M943_18280, M943_14410.
- 2-Hydroxy-2,4-pentadienoate <=> 4-Hydroxy-2-oxopentanoate. 2-Hydroxy-2,4-pentadienoate + H2O <=> 4-Hydroxy-2-oxopentanoate (R02601, EC 4.2.1.80). Catalysed by 2-keto-4-pentenoate hydratase: M943_18180.
- 4-Hydroxy-2-oxopentanoate <=> Pyruvate + Acetaldehyde. Acetaldehyde + Pyruvate <=> 4-Hydroxy-2-oxopentanoate (R00750, EC 4.1.3.39). Catalysed by 4-hydroxy 2-oxovalerate aldolase: M943_17855, M943_18170.
- Acetaldehyde <=> Acetyl-CoA. Acetaldehyde + CoA + NAD+ <=> Acetyl-CoA + NADH + H+ (R00228, EC 1.2.1.10). Catalysed by acetaldehyde dehydrogenase: M943_18175.
- (2S)-Ethylmalonyl-CoA <=> (2R)-Ethylmalonyl-CoA (R09979, EC 5.1.99.1). Catalysed by methylmalonyl-CoA/ethylmalonyl-CoA epimerase: M943_06935.
- Oxaloacetate + Acetyl-CoA <=> Citrate. Citrate + CoA <=> Acetyl-CoA + H2O + Oxaloacetate (R00351, EC 2.3.3.1). Catalysed by citrate synthase: M943_04645, gltA (M943_04685), M943_05930.
- Isocitrate <=> Oxalosuccinate. Isocitrate + NADP+ <=> Oxalosuccinate + NADPH + H+ (R01899, EC 1.1.1.42). Catalysed by isocitrate dehydrogenase: M943_00370, M943_17245.
- Oxalosuccinate <=> 2-Oxoglutarate. Oxalosuccinate <=> 2-Oxoglutarate + CO2 (R00268, EC 1.1.1.42). Catalysed by isocitrate dehydrogenase: M943_00370, M943_17245.
- 2-Oxoglutarate <=> L-Glutamate. L-Glutamate + NADP+ + H2O <=> 2-Oxoglutarate + Ammonia + NADPH + H+ (R00248, EC 1.4.1.13). Catalysed by glutamate synthase (NADPH) large chain: M943_19830; glutamate synthase (NADPH) small chain: gltD (M943_19825).
- 5-Aminopentanoate <=> 5-Oxopentanoate. 5-Aminopentanoate + 2-Oxoglutarate <=> 5-Oxopentanoate + L-Glutamate (R02274, EC 2.6.1.48). Catalysed by 4-aminobutyrate aminotransferase / (S)-3-amino-2-methylpropionate transaminase / 5-aminovalerate transaminase: M943_13380.
- 5-Oxopentanoate <=> Glutarate. 5-Oxopentanoate + NAD+ + H2O <=> Glutarate + NADH + H+ (R02401, EC 1.2.1.20). Catalysed by succinate-semialdehyde dehydrogenase / glutarate-semialdehyde dehydrogenase: M943_01245, gabD2 (M943_09030).
- Glutaryl-CoA <=> Crotonoyl-CoA. Glutaryl-CoA + Electron-transferring flavoprotein <=> Crotonoyl-CoA + Reduced electron-transferring flavoprotein + CO2 (R02488, EC 1.3.8.6). Catalysed by glutaryl-CoA dehydrogenase: M943_02075.
- L-2-Aminoadipate 6-semialdehyde <=> L-2-Aminoadipate (R13037). Catalysed by L-aminoadipate-semialdehyde dehydrogenase: M943_17015.
- Glycine <=> L-Serine. 5,10-Methylenetetrahydrofolate + Glycine + H2O <=> Tetrahydrofolate + L-Serine (R00945, EC 2.1.2.1). Catalysed by glycine hydroxymethyltransferase: M943_00395, M943_05765.
- D-Glycerate <=> 2-Phospho-D-glycerate. D-Glycerate + ATP <=> 2-Phospho-D-glycerate + ADP (R08572, EC 2.7.1.165). Catalysed by glycerate 2-kinase: M943_11410.
- 2-Phospho-D-glycerate <=> Phosphoenolpyruvate. 2-Phospho-D-glycerate <=> Phosphoenolpyruvate + H2O (R00658, EC 4.2.1.11). Catalysed by enolase 1/2/3: eno (M943_05380).
- trans-Cinnamate <=> cis-3-(3-Carboxyethenyl)-3,5-cyclohexadiene-1,2-diol. trans-Cinnamate + Oxygen + NADH + H+ <=> cis-3-(3-Carboxyethenyl)-3,5-cyclohexadiene-1,2-diol + NAD+ (R06783, EC 1.14.12.19). Catalysed by 3-phenylpropionate/trans-cinnamate dioxygenase ferredoxin reductase component: M943_09710.
- 5-Carboxy-2-pentenoyl-CoA <=> (3S)-3-Hydroxyadipyl-CoA. 5-Carboxy-2-pentenoyl-CoA + H2O <=> (3S)-3-Hydroxyadipyl-CoA (R06942, EC 4.2.1.17). Catalysed by enoyl-CoA hydratase: M943_05640, M943_07715, M943_12840, M943_15685; 3-hydroxyacyl-CoA dehydrogenase / enoyl-CoA hydratase / 3-hydroxybutyryl-CoA epimerase: M943_04505.
- (3S)-3-Hydroxyadipyl-CoA <=> 3-Oxoadipyl-CoA. (3S)-3-Hydroxyadipyl-CoA + NAD+ <=> 3-Oxoadipyl-CoA + NADH + H+ (R06941, EC 1.1.1.157, 1.1.1.35). Catalysed by 3-hydroxybutyryl-CoA dehydrogenase: M943_02425, M943_08940; 3-hydroxyacyl-CoA dehydrogenase / enoyl-CoA hydratase / 3-hydroxybutyryl-CoA epimerase: M943_04505.
- 3-Oxoadipyl-CoA <=> Succinyl-CoA. Succinyl-CoA + Acetyl-CoA <=> CoA + 3-Oxoadipyl-CoA (R00829, EC 2.3.1.16). Catalysed by acetyl-CoA acyltransferase: M943_18230, M943_18280, M943_14410.
- Acetate <=> Acetyl-CoA. ATP + Acetate + CoA <=> AMP + Diphosphate + Acetyl-CoA (R00235, EC 6.2.1.1). Catalysed by acetyl-CoA synthetase: M943_18830.
- 10-Formyltetrahydrofolate <=> 5,10-Methenyltetrahydrofolate. 5,10-Methenyltetrahydrofolate + H2O <=> 10-Formyltetrahydrofolate + H+ (R01655, EC 3.5.4.9). Catalysed by methylenetetrahydrofolate dehydrogenase (NADP+) / methenyltetrahydrofolate cyclohydrolase: M943_17325.
- 5,10-Methenyltetrahydrofolate <=> 5,10-Methylenetetrahydrofolate. 5,10-Methylenetetrahydrofolate + NADP+ <=> 5,10-Methenyltetrahydrofolate + NADPH (R01220, EC 1.5.1.5). Catalysed by methylenetetrahydrofolate dehydrogenase (NADP+) / methenyltetrahydrofolate cyclohydrolase: M943_17325.
- (2R)-3-Sulfolactate <=> 3-Sulfopyruvate. (2R)-3-Sulfolactate + NAD+ <=> 3-Sulfopyruvate + NADH + H+ (R07136, EC 1.1.1.37). Catalysed by malate dehydrogenase: M943_06485.
- L-Aspartate <=> 4-Phospho-L-aspartate. ATP + L-Aspartate <=> ADP + 4-Phospho-L-aspartate (R00480, EC 2.7.2.4). Catalysed by aspartate kinase: M943_19060.
- 4-Phospho-L-aspartate <=> L-Aspartate 4-semialdehyde. L-Aspartate 4-semialdehyde + Orthophosphate + NADP+ <=> 4-Phospho-L-aspartate + NADPH + H+ (R02291, EC 1.2.1.11). Catalysed by aspartate-semialdehyde dehydrogenase: M943_19055.
- 3-Oxopropanoate <=> Acetyl-CoA. 3-Oxopropanoate + CoA + NAD+ <=> Acetyl-CoA + CO2 + NADH + H+ (R00705, EC 1.2.1.18, 1.2.1.27). Catalysed by malonate-semialdehyde dehydrogenase (acetylating) / methylmalonate-semialdehyde dehydrogenase: M943_03935.
- 3-Oxopropanoate <=> Acetyl-CoA. 3-Oxopropanoate + CoA + NADP+ <=> Acetyl-CoA + CO2 + NADPH + H+ (R00706, EC 1.2.1.18). Catalysed by malonate-semialdehyde dehydrogenase (acetylating) / methylmalonate-semialdehyde dehydrogenase: M943_03935.
- D-Fructose 6-phosphate <=> D-Fructose 1,6-bisphosphate. ATP + D-Fructose 6-phosphate <=> ADP + D-Fructose 1,6-bisphosphate (R00756, EC 2.7.1.11). Catalysed by 6-phosphofructokinase 2: M943_10520; ATP-dependent phosphofructokinase / diphosphate-dependent phosphofructokinase: M943_15525.
- Acetaldehyde <=> Acetate. Acetaldehyde + NAD+ + H2O <=> Acetate + NADH + H+ (R00710, EC 1.2.1.3). Catalysed by aldehyde dehydrogenase (NAD+): M943_00805, M943_01185, M943_04020.
- Acetaldehyde <=> Acetate. Acetaldehyde + NADP+ + H2O <=> Acetate + NADPH + H+ (R00711, EC 1.2.1.-). Catalysed by aldehyde dehydrogenase: M943_02375.
- Glycolate <=> Glyoxylate. Glycolate + Oxygen <=> Glyoxylate + Hydrogen peroxide (R00475, EC 1.1.3.15). Catalysed by glycolate dehydrogenase FAD-linked subunit: M943_06570, M943_11780.
- Glycolate <=> Glyoxylate. Glycolate + Acceptor <=> Glyoxylate + Reduced acceptor (R00476, EC 1.1.99.14). Catalysed by glycolate dehydrogenase FAD-linked subunit: M943_06570, M943_11780.
- (S)-Malate <=> Glyoxylate. (S)-Malate + CoA <=> Acetyl-CoA + H2O + Glyoxylate (R00472, EC 2.3.3.9). Catalysed by malate synthase: M943_09545.
- Pyruvate <=> Phosphoenolpyruvate. ATP + Pyruvate <=> ADP + Phosphoenolpyruvate (R00200, EC 2.7.1.40). Catalysed by pyruvate kinase: M943_08430.
- Phosphoenolpyruvate <=> Enolpyruvoyl-2-diphospho-5'-guanosine. Phosphoenolpyruvate + GTP <=> Enolpyruvoyl-2-diphospho-5'-guanosine + Diphosphate (R12646, EC 2.7.7.105). Catalysed by 2-phospho-L-lactate/phosphoenolpyruvate guanylyltransferase: M943_15365.
- Enolpyruvoyl-2-diphospho-5'-guanosine + 7,8-Didemethyl-8-hydroxy-5-deazariboflavin <=> Dehydro coenzyme F420-0. Enolpyruvoyl-2-diphospho-5'-guanosine + 7,8-Didemethyl-8-hydroxy-5-deazariboflavin <=> GMP + Dehydro coenzyme F420-0 (R12648, EC 2.7.8.28). Catalysed by LPPG:FO 2-phospho-L-lactate transferase: M943_16845.
- Dehydro coenzyme F420-0 <=> Coenzyme F420-0. Coenzyme F420-0 + FMN <=> Dehydro coenzyme F420-0 + Reduced FMN (R12720, EC 1.3.8.17). Catalysed by dehydro coenzyme F420 reductase / coenzyme F420-0:L-glutamate ligase / coenzyme F420-1:gamma-L-glutamate ligase: M943_16850.
- Pyruvate <=> Acetyl-CoA. Pyruvate + CoA + NAD+ <=> Acetyl-CoA + CO2 + NADH + H+ (R00209, EC 1.2.1.104). Catalysed by pyruvate dehydrogenase E1 component: M943_11610; dihydrolipoyl dehydrogenase: M943_02395; pyruvate dehydrogenase E2 component (dihydrolipoyllysine-residue acetyltransferase): M943_11460.
- Succinate semialdehyde <=> Succinate. Succinate semialdehyde + NAD+ + H2O <=> Succinate + NADH + H+ (R00713, EC 1.2.1.16). Catalysed by succinate-semialdehyde dehydrogenase / glutarate-semialdehyde dehydrogenase: M943_01245, gabD2.
- Succinate semialdehyde <=> Succinate. Succinate semialdehyde + NADP+ + H2O <=> Succinate + NADPH + H+ (R00714, EC 1.2.1.16, 1.2.1.79). Catalysed by succinate-semialdehyde dehydrogenase / glutarate-semialdehyde dehydrogenase: M943_01245, gabD2.
- (S)-3-Hydroxybutanoyl-CoA <=> Acetoacetyl-CoA. (S)-3-Hydroxybutanoyl-CoA + NADP+ <=> Acetoacetyl-CoA + NADPH + H+ (R01976, EC 1.1.1.157). Catalysed by 3-hydroxybutyryl-CoA dehydrogenase: M943_02425, M943_08940.
- Oxaloacetate <=> Phosphoenolpyruvate. GTP + Oxaloacetate <=> GDP + Phosphoenolpyruvate + CO2 (R00431, EC 4.1.1.32). Catalysed by phosphoenolpyruvate carboxykinase (GTP): M943_01130.
- Oxaloacetate <=> Phosphoenolpyruvate. ITP + Oxaloacetate <=> IDP + Phosphoenolpyruvate + CO2 (R00726, EC 4.1.1.32). Catalysed by phosphoenolpyruvate carboxykinase (GTP): M943_01130.
- L-Glutamate <=> L-Glutamine. 2 L-Glutamate + NADP+ <=> L-Glutamine + 2-Oxoglutarate + NADPH + H+ (R00114, EC 1.4.1.13). Catalysed by glutamate synthase (NADPH) large chain: M943_19830; glutamate synthase (NADPH) small chain: gltD.
- L-Glutamate <=> 2-Oxoglutarate. L-Glutamate + NAD+ + H2O <=> 2-Oxoglutarate + Ammonia + NADH + H+ (R00243, EC 1.4.1.2). Catalysed by glutamate dehydrogenase: M943_12795.
- 2-Oxoglutarate <=> Succinyl-CoA. 2-Oxoglutarate + CoA + NAD+ <=> Succinyl-CoA + CO2 + NADH + H+ (R08549, EC 1.2.1.105). Catalysed by dihydrolipoyl dehydrogenase: M943_02395; multifunctional 2-oxoglutarate metabolism enzyme: kgd (M943_06525).
- L-Glutamate <=> 4-Aminobutanoate. L-Glutamate <=> 4-Aminobutanoate + CO2 (R00261, EC 4.1.1.15). Catalysed by glutamate decarboxylase: M943_17685.
- 4-Aminobutanoate <=> Succinate semialdehyde. 4-Aminobutanoate + 2-Oxoglutarate <=> Succinate semialdehyde + L-Glutamate (R01648, EC 2.6.1.19). Catalysed by 4-aminobutyrate aminotransferase / (S)-3-amino-2-methylpropionate transaminase / 5-aminovalerate transaminase: M943_13380.
- L-Glutamate <=> L-Glutamyl-tRNA(Glu). tRNA(Glu) + L-Glutamate + ATP <=> L-Glutamyl-tRNA(Glu) + Diphosphate + AMP (R05578, EC 6.1.1.17). Catalysed by glutamyl-tRNA synthetase: M943_15420.
- L-Glutamyl-tRNA(Glu) <=> (S)-4-Amino-5-oxopentanoate. L-Glutamyl-tRNA(Glu) + NADPH + H+ <=> (S)-4-Amino-5-oxopentanoate + tRNA(Glu) + NADP+ (R04109, EC 1.2.1.70). Catalysed by glutamyl-tRNA reductase: M943_02650.
- (S)-4-Amino-5-oxopentanoate <=> 5-Aminolevulinate. 5-Aminolevulinate <=> (S)-4-Amino-5-oxopentanoate (R02272, EC 5.4.3.8). Catalysed by glutamate-1-semialdehyde 2,1-aminomutase: M943_02720.
- 5-Aminolevulinate <=> Porphobilinogen. 2 5-Aminolevulinate <=> Porphobilinogen + 2 H2O (R00036, EC 4.2.1.24). Catalysed by porphobilinogen synthase: M943_02665.
- Porphobilinogen <=> Hydroxymethylbilane. 4 Porphobilinogen + H2O <=> Hydroxymethylbilane + 4 Ammonia (R00084, EC 2.5.1.61). Catalysed by hydroxymethylbilane synthase: M943_02655.
- Hydroxymethylbilane <=> Uroporphyrinogen III. Hydroxymethylbilane <=> Uroporphyrinogen III + H2O (R03165, EC 4.2.1.75). Catalysed by uroporphyrinogen-III synthase: M943_01375; uroporphyrinogen III methyltransferase / synthase: M943_02660.
- Uroporphyrinogen III <=> Precorrin 2. 2 S-Adenosyl-L-methionine + Uroporphyrinogen III <=> 2 S-Adenosyl-L-homocysteine + Precorrin 2 (R03194, EC 2.1.1.107). Catalysed by uroporphyrin-III C-methyltransferase / precorrin-2 dehydrogenase / sirohydrochlorin ferrochelatase: M943_14700; uroporphyrinogen III methyltransferase / synthase: M943_02660.
- Precorrin 2 <=> Sirohydrochlorin. Precorrin 2 + NAD+ <=> Sirohydrochlorin + NADH + H+ (R03947, EC 1.3.1.76). Catalysed by uroporphyrin-III C-methyltransferase / precorrin-2 dehydrogenase / sirohydrochlorin ferrochelatase: M943_14700.
- Isocitrate <=> Glyoxylate. Isocitrate <=> Succinate + Glyoxylate (R00479, EC 4.1.3.1). Catalysed by isocitrate/methylisocitrate lyase: M943_02420, M943_09955.
- 3-Phospho-D-glycerate <=> 3-Phosphonooxypyruvate. 3-Phospho-D-glycerate + NAD+ <=> 3-Phosphonooxypyruvate + NADH + H+ (R01513, EC 1.1.1.95). Catalysed by D-3-phosphoglycerate dehydrogenase / 2-oxoglutarate reductase: M943_03790, M943_15440.
- D-Fructose 6-phosphate <=> D-Fructose 1,6-bisphosphate. Diphosphate + D-Fructose 6-phosphate <=> Orthophosphate + D-Fructose 1,6-bisphosphate (R00764, EC 2.7.1.90). Catalysed by ATP-dependent phosphofructokinase / diphosphate-dependent phosphofructokinase: M943_15525.
